1211813.139 (emmamglass/ProbioticsAndWomensHealth): Taurine and hypotaurine metabolism
Organism: Alistipes ihumii AP11
4 reactions and 3 genes.
The model file names no subsystems; reactions are grouped by the subsystem or pathway that their identifiers have in BiGG, VMH, KEGG or MetaCyc, so a group may be only a fragment of its pathway.
The model names genes by KEGG entries, such as ald:GFH31_00725. These are probably homologs, not this organism's own genes.

reaction | equation | compartment | EC | gene rule | PMID
Acetyl-Coa:Phosphate Acetyltransferase | Phosphate + Acetyl-CoA ⇌ Acetylphosphate + CoA | cytosol | 2.3.1.8 | ald:GFH31_00725 | -
Acetate Kinase (Ec:2.7.2.1) | ATP + Acetate ⇌ ADP + Acetylphosphate | cytosol | 2.7.2.1, 2.7.2.15 | ald:GFH31_00730 | -
3-Sulfino-L-alanine carboxy-lyase | H+ + 3-Sulfinoalanine → Hypotaurine + CO2 | cytosol | 4.1.1.15, 4.1.1.29 | ald:GFH31_12175 | -
3-Sulfo-L-Alanine Carboxy-Lyase (Taurine-Forming) | H+ + L-Cysteate → CO2 + Taurine | cytosol | 4.1.1.-, 4.1.1.15, 4.1.1.29 | ald:GFH31_12175 | -

Genes: ald:GFH31_00725, ald:GFH31_12175, ald:GFH31_00730